beta-Alanine metabolism in Photorhabdus asymbiotica
Subsystem of 291112.3 (emmamglass/ProbioticsAndWomensHealth), a genome-scale metabolic model of Photorhabdus asymbiotica. It holds 10 reactions and 15 genes.
The model file names no subsystems; reactions are grouped by the subsystem or pathway that their identifiers have in BiGG, VMH, KEGG or MetaCyc, so a group may be only a fragment of its pathway.
Identifiers like pay:PAU_01081 are KEGG genes, often of other species, which seem to stand in for this genome's matching genes.

- 3-Aminopropanal + H2O + NAD <=> beta-Alanine + NADH + 2 H+ in the cytosol. 3-aminopropanal:NAD+ oxidoreductase (EC 1.2.1.-, 1.2.1.19, 1.2.1.3), encoded by pay:PAU_01081 or ngg:RG540_PA08390.
- 2-Oxoglutarate + beta-Alanine <=> 3-Oxopropanoate + L-Glutamate in the cytosol. 3-Aminopropanoate:2-oxoglutarate aminotransferase (EC 2.6.1.19, 2.6.1.55), encoded by pay:PAU_01177 or ebm:SG0102_28050.
- L-Alanine + 3-Oxopropanoate <=> Pyruvate + beta-Alanine in the cytosol. Beta-Alanine--Pyruvate Aminotransferase (EC 2.6.1.18), encoded by pay:PAU_02208.
- ATP + beta-Alanine + Pantoate => PPi + AMP + 2 H+ + PAN in the cytosol. Pantoate:Beta-Alanine Ligase (Amp-Forming) (EC 6.3.2.1), encoded by pay:PAU_00805.
- NAD + CoA + 3-Oxopropanoate <=> NADH + CO2 + Acetyl-CoA in the cytosol. 3-Oxopropanoate:NAD+ oxidoreductase (decarboxylating, (EC 1.2.1.18, 1.2.1.27), encoded by pay:PAU_02709.
- NADP + CoA + 3-Oxopropanoate <=> NADPH + CO2 + Acetyl-CoA in the cytosol. 3-Oxopropanoate:NADP+ oxidoreductase (decarboxylating, (EC 1.2.1.18), encoded by pay:PAU_02709.
- 3-Hydroxypropanoyl-CoA <=> H2O + Acrylyl-CoA in the cytosol. 3-Hydroxypropionyl-CoA hydro-lyase (EC 4.2.1.116, 4.2.1.17), encoded by pay:PAU_03873 or pay:PAU_01915 or pay:PAU_01417 or dex:HWD60_13890.
- FADH2 + Acrylyl-CoA => FAD + Propionyl-CoA in the cytosol. Propanoyl-Coa:(Acceptor) 2,3-Oxidoreductase (EC 1.3.99.3), encoded by pay:PAU_00629.
- L-Aspartate + H+ => beta-Alanine + CO2 in the cytosol. L-Aspartate 1-Carboxy-Lyase (Beta-Alanine-Forming) (EC 4.1.1.11, 4.1.1.15), encoded by pay:PAU_00804 or srr:SerAS9_4289.
- H+ + Malonyl-CoA => CO2 + Acetyl-CoA in the cytosol. Malonyl-CoA Decarboxylase (EC 4.1.1.9), encoded by sme:SMa0151.